Alcanivorax-pacificus (paromita98/RECONSTRUCTION-OF-GENOME-SCALE-METABOLIC-MODEL): 5'-deoxyadenosine degradation I
Organism: Isoalcanivorax pacificus
5 reactions and 1 gene.

reaction | equation | compartment | EC | gene rule | PMID
rxn01022_c0: S-methyl-5'-thioadenosine:phosphate S-methyl-5-thio-alpha-D-ribosyl-transferase | Phosphate + 5-Methylthioadenosine <-> Adenine + methylthioribose-1-phosphate | cytosol | 2.4.2.28 | - | -
rxn03057_c0: 5-Methylthio-5-deoxy-D-ribose-1-phosphate ketol-isomerase | methylthioribose-1-phosphate <-> methylthioribulose-1-phosphate | cytosol | 5.3.1.23 | NZ_CP004387_1_2143153_2144154 | -
rxn39250_c0: 5-deoxyadenosine phosphorylase | Phosphate + 5'-Deoxyadenosine -> Adenine + 5-Deoxyribose-1-phosphate | cytosol | 2.4.2.28 | - | -
rxn39251_c0: S-methyl-5-thioribose-1-phosphate isomerase | 5-Deoxyribose-1-phosphate <-> 5-deoxy-D-ribulose-1-phosphate-c0 | cytosol | 5.3.1.23 | NZ_CP004387_1_2143153_2144154 | -
rxn39252_c0: 5-deoxyribulose-1-phosphate aldolase | 5-deoxy-D-ribulose-1-phosphate-c0 <-> Acetaldehyde + Glycerone-phosphate | cytosol | 4.1.2.62 | - | -